Reactions with no subsystem in Eubacterium ventriosum ATCC 27560
Subsystem of EMBL GEMs Eubacterium ventriosum ATCC 27560, a genome-scale metabolic model of Eubacterium ventriosum ATCC 27560. It holds 13 reactions and 10 genes.

1. 3 hydroxyacyl CoA dehydratase  3 hydroxydodecanoyl CoA (ECOAH5_2)
   (S)-3-Hydroxydodecanoyl-CoA ⇌ H2O + Trans Dodec 2 enoyl CoA  (cytosol)

2. 3 hydroxyacyl CoA dehydrogenase  acetoacetyl CoA (HACD1_2)
   Acetoacetyl-CoA + H+ + NADH ⇌ NAD+ + S 3 Hydroxybutyryl CoA  (cytosol)
   Genes: NQ558_RS06895 [WP_005363813_1]

3. 3 hydroxyacyl CoA dehydratase  3 hydroxybutanoyl CoA (ECOAH1_2)
   S 3 Hydroxybutyryl CoA ⇌ Crotonoyl-CoA + H2O  (cytosol)

4. Acetohydroxy acid isomeroreductase (KARA1i), EC 1.1.1.86
   (S)-2-Acetolactate + H+ + NADPH → (R)-2,3-Dihydroxy-3-methylbutanoate + NADP+  (cytosol)
   Genes: ilvC [WP_040446384_1]

5. 3-ketoacyl-CoA thiolase (KAT2), EC 2.3.1.9
   3-Oxohexanoyl-CoA + CoA → Acetyl-CoA + Butanoyl-CoA  (cytosol)

6. Pyruvate synthase (POR_2)
   CoA + Pyruvate + Ferredoxin (oxidized form 4:2) ⇌ Acetyl-CoA + CO2 + H+ + Ferredoxin (reduced form 4:2)  (cytosol)
   Genes: NQ558_RS06000 [WP_005363496_1] and porA [WP_005363497_1] and NQ558_RS06010 [WP_005363501_1] and NQ558_RS05995 [WP_040447307_1]

7. Ferredoxin : nadp reductase (FRNDPR2r_1)
   H+ + NADH + 2 NADP+ + Ferredoxin (reduced form 4:2) → NAD+ + 2 NADPH + Ferredoxin (oxidized form 4:2)  (cytosol)
   Genes: gltA [WP_005361609_1]

8. Phosphoglycerate mutase (PGM_1), EC 5.4.2.12
   3-Phospho-D-glycerate ⇌ D-Glycerate 2-phosphate  (cytosol)
   Genes: gpmI [WP_005363866_1]

9. SCYSSL (SCYSSL_1)
   2 Reduced glutathione + S-Sulfo-L-cysteine ⇌ L-Cysteine + Oxidized glutathione + H+ + Sulfite  (cytosol)

10. Cysteine lyase (nadph) (CYSLY3)
   L-Cysteine + H+ + NADPH → L-Alanine + Hydrogen sulfide + NADP+  (cytosol)
   Genes: NQ558_RS00180 [WP_005360019_1]

11. Biomass reaction (Growth)
   0.000215957 10-Formyltetrahydrofolate + 0.497466 L-Alanine + 0.000215957 S-Adenosyl-L-methionine + 0.286451 L-Arginine + 0.233442 L-Asparagine + 0.233442 L-Aspartate + 52.4155 ATP + 0.00504062 Calcium + 0.00504062 Chloride + 0.000557809 CoA + 9.68419e-05 Co2+ + 0.129292 CTP + 0.000686609 Cu2+ + 0.0886878 L-Cysteine + 0.0253397 DATP + 0.0261638 DCTP + 0.0261638 DGTP + 0.0253397 DTTP + 0.000215957 FAD + 0.00650293 Fe2+ + 0.00756142 Fe3+ + 0.254849 L-Glutamine + 0.254849 L-Glutamate + 0.59329 Glycine + 0.208303 GTP + 47.0666 H2O + 0.0917461 L-Histidine + 0.281354 L-Isoleucine + 0.189029 Potassium + 0.436303 L-Leucine + 0.332324 L-Lysine + 0.148832 L-Methionine + 0.00840103 Magnesium + 0.000215957 5,10-Methylenetetrahydrofolate + 0.000669178 Mn2+ + 9.68419e-05 Menaquinol 8 + 0.00177318 NAD+ + 0.000432883 NADP+ + 0.179414 L-Phenylalanine + 0.214074 L-Proline + 0.000215957 Pyridoxal 5'-phosphate + 0.000215957 Riboflavin + 0.208977 L-Serine + 0.004201 Sulfate + 0.000215957 5,6,7,8-Tetrahydrofolate + 0.000215957 Thiamine diphosphate + 0.245675 L-Threonine + 0.0550478 L-Tryptophan + 0.133541 L-Tyrosine + 0.0968419 Undecaprenyl-diphospho-N-acetylmuramoyl-(N-acetylglucosamine)-L-ala-D-glu-meso-2,6-diaminopimeloyl-D-ala-D-ala + 0.139553 UTP + 0.409798 L-Valine + 0.000330231 Zinc → 52.2462 ADP + 52.2462 H+ + 52.242 Phosphate + 0.749462 Diphosphate  (cytosol)

12. LL-diaminopimelate aminotransferase (DAPNH4T), EC 2.6.1.83
   LL-2,6-Diaminoheptanedioate + 2-Oxoglutarate → L-Glutamate + H+ + H2O + 2,3,4,5-Tetrahydrodipicolinate  (cytosol)
   Genes: NQ558_RS00535 [WP_005359870_1]

13. Succinyldiaminopimelate transaminase (SDPTAi), EC 2.6.1.17
   L-Glutamate + N-Succinyl-2-L-amino-6-oxoheptanedioate → 2-Oxoglutarate + N-Succinyl-LL-2,6-diaminoheptanedioate  (cytosol)

Genes: NQ558_RS00180, NQ558_RS00535, gltA, NQ558_RS06895, ilvC, gpmI, NQ558_RS06000, porA, NQ558_RS06010, NQ558_RS05995